A KEGG organism pathway
Organism: Cellulomonas sp. NTE-D12 (Prokaryotes > Bacteria > Actinomycetota > Cellulomonas)
Genes are placed on KEGG's reference pathway by orthology. The organism may not use every step.
Only part of this genome's gene assignments is listed here.

Reaction sequence 1 (genes listed for only part of it):
(1) L-Glutamate => L-Glutamyl-tRNA(Glu). tRNA(Glu) + L-Glutamate + ATP <=> L-Glutamyl-tRNA(Glu) + Diphosphate + AMP (R05578, EC 6.1.1.17). Catalysed by glutamyl-tRNA synthetase: gltX (CELD12_10840).
(2) L-Glutamyl-tRNA(Glu) => (S)-4-Amino-5-oxopentanoate. L-Glutamyl-tRNA(Glu) + NADPH + H+ <=> (S)-4-Amino-5-oxopentanoate + tRNA(Glu) + NADP+ (R04109, EC 1.2.1.70). Catalysed by glutamyl-tRNA reductase: hemA (CELD12_00630).
(3) (S)-4-Amino-5-oxopentanoate => 5-Aminolevulinate. 5-Aminolevulinate <=> (S)-4-Amino-5-oxopentanoate (R02272, EC 5.4.3.8). Catalysed by glutamate-1-semialdehyde 2,1-aminomutase: hemL (CELD12_00570).
(4) 5-Aminolevulinate => Porphobilinogen. Reaction R00036.
(5) Porphobilinogen => Hydroxymethylbilane. 4 Porphobilinogen + H2O <=> Hydroxymethylbilane + 4 Ammonia (R00084, EC 2.5.1.61). Catalysed by hydroxymethylbilane synthase: hemC (CELD12_00600).
(6) Hydroxymethylbilane => Uroporphyrinogen III. Hydroxymethylbilane <=> Uroporphyrinogen III + H2O (R03165, EC 4.2.1.75). Catalysed by uroporphyrinogen III methyltransferase / synthase: CELD12_00590.
(7) Uroporphyrinogen III => Coproporphyrinogen III. Uroporphyrinogen III <=> Coproporphyrinogen III + 4 CO2 (R03197, EC 4.1.1.37). Catalysed by uroporphyrinogen decarboxylase: hemE (CELD12_00620).
(8) Coproporphyrinogen III => Protoporphyrinogen IX. Reaction R03220 or R06895.
(9) Protoporphyrinogen IX => Protoporphyrin. Protoporphyrinogen IX + 3 Quinone <=> Protoporphyrin + 3 Hydroquinone (R09489, EC 1.3.5.3). Catalysed by menaquinone-dependent protoporphyrinogen oxidase: hemG_1 (CELD12_14150), hemG_2 (CELD12_23910).
(10) Protoporphyrin => Heme. Protoporphyrin + Fe2+ <=> Heme + 2 H+ (R00310, EC 4.98.1.1). Catalysed by protoporphyrin/coproporphyrin ferrochelatase: hemH (CELD12_23840).

Further reactions:
- Uroporphyrinogen III => Precorrin 2. 2 S-Adenosyl-L-methionine + Uroporphyrinogen III <=> 2 S-Adenosyl-L-homocysteine + Precorrin 2 (R03194, EC 2.1.1.107). Catalysed by uroporphyrinogen III methyltransferase / synthase: CELD12_00590.
- Coproporphyrin III => Fe-coproporphyrin III. Fe-coproporphyrin III + 2 H+ <=> Coproporphyrin III + Fe2+ (R11329, EC 4.99.1.9). Catalysed by protoporphyrin/coproporphyrin ferrochelatase: hemH.
- Fe-coproporphyrin III => Heme. Fe-coproporphyrin III + 2 S-Adenosyl-L-methionine <=> Heme + 2 CO2 + 2 5'-Deoxyadenosine + 2 L-Methionine (R12002, EC 1.3.98.6). Catalysed by AdoMet-dependent heme synthase: CELD12_32230.
- Uroporphyrinogen I => Coproporphyrinogen I. Uroporphyrinogen I <=> Coproporphyrinogen I + 4 CO2 (R04972, EC 4.1.1.37). Catalysed by uroporphyrinogen decarboxylase: hemE.
- Heme => Heme O. Heme + H2O + trans,trans-Farnesyl diphosphate <=> Heme O + Diphosphate (R07411, EC 2.5.1.141). Catalysed by heme o synthase: ctaB (CELD12_16500).

Name of this pathway: Porphyrin metabolism - Cellulomonas sp. NTE-D12
KEGG pathway celn00860
Class: Metabolism > Metabolism of cofactors and vitamins
